L-tyrosine biosynthesis III in an organism or community that the file does not name
Subsystem of filtered-Reactions.tbl (DriesClose/Validation-PaRMMoSaHN), a genome-scale metabolic model of an organism or community that the file does not name. It holds 3 reactions and 3 genes.

- Chorismate → Prephenate in the cytosol. Chorismate pyruvatemutase (EC 5.4.99.5), encoded by EABAIN_09510.
- Oxaloacetate + Pretyrosine ⇌ L-Aspartate + Prephenate in the cytosol. L-arogenate:2-oxoglutarate aminotransferase (EC 2.6.1.78), encoded by EABAIN_00200 or EABAIN_10010.
- 2-Oxoglutarate + Pretyrosine ⇌ L-Glutamate + Prephenate in the cytosol. L-arogenate:2-oxoglutarate aminotransferase (EC 2.6.1.79), encoded by EABAIN_00200 or EABAIN_10010.

Genes: EABAIN_09510, EABAIN_00200, EABAIN_10010